Cardiolipin Biosynthesis CL(22:5(7Z,10Z,13Z,16Z,19Z)/22:5(4Z,7Z,10Z,13Z,16Z)/18:4(6Z,9Z,12Z,15Z)/16:0) (SMP0254330)

Organism: Homo sapiens
Category: Metabolite Pathway / Metabolic

Summary
Cardiolipin (CL) is an important component of the inner mitochondrial membrane where it constitutes about 20% of the total lipid composition. It is essential for the optimal function of numerous enzymes that are involved in mitochondrial energy metabolism (Wikipedia). Cardiolipin biosynthesis occurs mainly in the mitochondria, but there also exists an alternative synthesis route for CDP-diacylglycerol that takes place in the endoplasmic reticulum. This second route may supplement this pathway. All membrane-localized enzymes are coloured dark green in the image. First, dihydroxyacetone phosphate (or glycerone phosphate) from glycolysis is used by the cytosolic enzyme glycerol-3-phosphate dehydrogenase [NAD(+)] to synthesize sn-glycerol 3-phosphate. Second, the mitochondrial outer membrane enzyme glycerol-3-phosphate acyltransferase esterifies an acyl-group to the sn-1 position of sn-glycerol 3-phosphate to form 1-acyl-sn-glycerol 3-phosphate (lysophosphatidic acid or LPA). Third, the enzyme 1-acyl-sn-glycerol-3-phosphate acyltransferase converts LPA into phosphatidic acid (PA or 1,2-diacyl-sn-glycerol 3-phosphate) by esterifying an acyl-group to the sn-2 position of the glycerol backbone. PA is then transferred to the inner mitochondrial membrane to continue cardiolipin synthesis. Fourth, magnesium-dependent phosphatidate cytidylyltransferase catalyzes the conversion of PA into CDP-diacylglycerol. Fifth, CDP-diacylglycerol--glycerol-3-phosphate 3-phosphatidyltransferase synthesizes phosphatidylglycerophosphate (PGP). Sixth, phosphatidylglycerophosphatase and protein-tyrosine phosphatase dephosphorylates PGP to form phosphatidylglycerol (PG). Last, cardiolipin synthase catalyzes the synthesis of cardiolipin by transferring a phosphatidyl group from a second CDP-diacylglycerol to PG. It requires a divalent metal cation cofactor.

References
PMID 16678169, PMID 21173190, PMID 22409430, PMID 16460752, PMID 24549054, PMID 7772607, PMID 14702039, PMID 17974005